One subsystem of Andres (Talon-Jost/SynCom), a genome-scale metabolic model of an organism or community that the file does not name: 6 reactions and 2 genes.

1. L-Leucine:2-oxoglutarate aminotransferase, EC 2.6.1.42
   2-Oxoglutarate + L-Leucine <=> L-Glutamate + 4MOP  (cytosol)
   Genes: gnl_DSMZ_unitig_0_quiver_consensus_2555692_2554706

2. L-Valine:2-oxoglutarate aminotransferase, EC 2.6.1.42
   2-Oxoglutarate + L-Valine <=> L-Glutamate + 3-Methyl-2-oxobutanoate  (cytosol)
   Genes: gnl_DSMZ_unitig_0_quiver_consensus_2555692_2554706

3. L-Isoleucine:2-oxoglutarate aminotransferase, EC 2.6.1.42
   2-Oxoglutarate + L-Isoleucine <=> L-Glutamate + 3MOP  (cytosol)
   Genes: gnl_DSMZ_unitig_0_quiver_consensus_2555692_2554706

4. Butanoyl-CoA:(acceptor) 2,3-oxidoreductase, EC 1.3.1.44
   H+ + NADH + Crotonyl-CoA => NAD + Butyryl-CoA  (cytosol)
   Genes: gnl_DSMZ_unitig_0_quiver_consensus_2883828_2885018

5. trans-2-hexenoyl-CoA  reductase (NAD+), EC 1.3.1.44
   H+ + NADH + (2E)-Hexenoyl-CoA => NAD + Hexanoyl-CoA  (cytosol)
   Genes: gnl_DSMZ_unitig_0_quiver_consensus_2883828_2885018

6. trans-2-enoyl-CoA reductase (NAD+), EC 1.3.1.44
   H+ + NADH + 4-methylpent-2-enoyl-CoA => NAD + 4-methylpentanoyl-CoA  (cytosol)
   Genes: gnl_DSMZ_unitig_0_quiver_consensus_2883828_2885018

Subsystem: L-leucine degradation IV (Stickland reaction)